One subsystem of 137730.8 (emmamglass/ProbioticsAndWomensHealth), a genome-scale metabolic model of Falseniella ignava: 15 reactions and 19 genes.
The model file names no subsystems; reactions are grouped by the subsystem or pathway that their identifiers have in BiGG, VMH, KEGG or MetaCyc, so a group may be only a fragment of its pathway.
Gene identifiers with a prefix, such as lsp:Bsph_2893, appear to be sequence matches in KEGG and can belong to other species.

- 3-Phosphoglycerate + NAD ⇌ 3-Phosphonooxypyruvate + NADH + H+ in the cytosol. Phosphoglycerate Dehydrogenase (EC 1.1.1.95), encoded by lsp:Bsph_2893.
- Ectoine + H2O ⇌ (2S)-2-acetamido-4-aminobutanoate in the cytosol. R09800 (EC 3.5.4.44), encoded by bfd:NCTC4823_03388.
- L-Serine + CDP-diacylglycerol ⇌ CMP + ps_BS + H+ in the cytosol. Cdp-Diacylglycerol:L-Serine 3-Phosphatidyltransferase (EC 2.7.8.8), encoded by adc:FOC79_02065.
- 4-Phospho-L-aspartate + NADPH + H+ ⇌ L-Aspartate4-semialdehyde + NADP + Phosphate in the cytosol. Aspartate-Semialdehyde Dehydrogenase (EC 1.2.1.11), encoded by kci:CKCE_0405.
- L-Serine + Tetrahydrofolate ⇌ H2O + Glycine + 5-10-Methylenetetrahydrofolate in the cytosol. 5,10-Methylenetetrahydrofolate:glycine hydroxymethyltransferase (EC 2.1.2.1), encoded by dpm:FNV33_05730 or abae:CL176_09420.
- Glycine + H+ + Lipoylprotein ⇌ CO2 + S-Aminomethyldihydrolipoylprotein in the cytosol. Glycine-Cleavage Complex (Lipoylprotein), Mitochondrial (EC 1.4.4.2), encoded by dpm:FNV33_04385 or dpm:FNV33_04380.
- S-Aminomethyldihydrolipoylprotein + Tetrahydrofolate ⇌ 5-10-Methylenetetrahydrofolate + Dihydrolipolprotein + NH3 in the cytosol. S-Aminomethyldihydrolipoylprotein:(6S)-Tetrahydrofolate Aminomethyltransferase (Ammonia-Forming) (EC 2.1.2.10), encoded by asan:AWM72_02830.
- NAD + Dihydrolipolprotein ⇌ Lipoylprotein + NADH + H+ in the cytosol. dihydrolipoylprotein:NAD+ oxidoreductase (EC 1.8.1.4), encoded by anm:GFC28_1387 or grc:GI584_10235 or jar:G7057_09700.
- Acetyl-CoA + Glycine ⇌ L-2-Amino-acetoacetate + CoA in the cytosol. Acetyl-Coa:Glycine C-Acetyltransferase (EC 2.3.1.29), encoded by dpm:FNV33_07575.
- NAD + L-Threonine ⇌ NADH + H+ + L-2-Amino-acetoacetate in the cytosol. L-Threonine:NAD+ oxidoreductase (EC 1.1.1.103), encoded by fek:C1H87_02770.
- L-Serine → NH3 + Pyruvate in the cytosol. L-Serine Ammonia-Lyase (EC 4.2.1.13, 4.3.1.17, 4.3.1.19), encoded by vig:BKP57_16735 or asan:AWM72_06495.
- D-Serine → NH3 + Pyruvate in the cytosol. D-Serine Ammonia-Lyase (EC 4.3.1.18), encoded by meg:DKB62_06230.
- Creatine + H2O → Urea + Sarcosine in the cytosol. Creatine amidinohydrolase (EC 3.5.3.3), encoded by apm:HIMB5_00002710.
- O-Phospho-L-homoserine + H2O → Phosphate + L-Threonine in the cytosol. O-Phospho-L-homoserine phospho-lyase (adding water) (EC 4.2.3.1, 4.2.99.2), encoded by aur:HMPREF9243_1606.
- L-Threonine → 2-Oxobutyrate + NH3 in the cytosol. L-serine dehydratase (EC 4.3.1.19), encoded by vig:BKP57_16735.

Subsystem: Glycine, serine and threonine metabolism